One subsystem of PlantCoreMetabolism v1.3.0 (cropsinsilico/ODE_FBA_Photosynthesis2021), a genome-scale metabolic model of an organism or community that the file does not name: 5 reactions and 2 genes.

1. AIRCARBOXY-RXN:Phosphoribosylaminoimidazole carboxylase, EC 4.1.1.21
   0.54 5-PHOSPHORIBOSYL-5-AMINOIMIDAZOLE + H2CO3 + 0.46 5-PHOSPHORIBOSYL-5-AMINOIMIDAZOLE -> 0.34 H+ + 0.88 PHOSPHORIBOSYL-CARBOXY-AMINOIMIDAZOLE + H2O + 0.12 aPHOSPHORIBOSYL-CARBOXY-AMINOIMIDAZOLE  (plastid)

2. SAICARSYN-RXN:Phosphoribosylaminoimidazole-succinocarboxamide synthetase, EC 6.3.2.6
   0.12 aPHOSPHORIBOSYL-CARBOXY-AMINOIMIDAZOLE + L-ASPARTATE + 0.1 aATP + 0.88 PHOSPHORIBOSYL-CARBOXY-AMINOIMIDAZOLE + 0.9 ATP -> 1.02 H+ + 0.8 ADP + Pi + 0.2 aADP + P-RIBOSYL-4-SUCCCARB-AMINOIMIDAZOLE  (plastid)
   Genes: Glyma.02G211300

3. AICARSYN-RXN:Adenylosuccinate lyase, EC 4.3.2.2
   P-RIBOSYL-4-SUCCCARB-AMINOIMIDAZOLE -> AICAR + Fumarate  (plastid)
   Genes: Glyma.10G247800

4. AICARTRANSFORM-RXN:Phosphoribosylaminoimidazolecarboxamide formyltransferase, EC 2.1.2.3
   10-FORMYL-THF + AICAR -> PHOSPHORIBOSYL-FORMAMIDO-CARBOXAMIDE + Tetrahydrofolate  (plastid)

5. IMPCYCLOHYDROLASE-RXN:NIL, EC 3.5.4.10
   PHOSPHORIBOSYL-FORMAMIDO-CARBOXAMIDE -> H2O + IMP  (plastid)

Genes: Glyma.10G247800, Glyma.02G211300

Subsystem: inosine-5'-phosphatebiosynthesisII